Path2Models BMID000000142510: Biosynthesis of vancomycin group antibiotics
Organism: Simiduia agarivorans (strain DSM 21679 / JCM 13881 / BCRC 17597 / SA1)
1 reaction and 1 gene.
The model assigns no subsystems; reactions are grouped by the KEGG pathway of their KEGG reaction, so a group may be only a fragment of its pathway. Arrows are two-way because the pipeline did not curate directions.

reaction | equation | compartment | EC | gene rule | PMID
dTDPglucose 4,6-hydro-lyase | H2O + dTDP-4-dehydro-6-deoxy-alpha-D-glucose ⇌ dTDP-alpha-D-glucose | intracellular | 4.2.1.46 | M5M_02700 | -